One subsystem of 24_shewanella_putrefaciens_gca_900636665 (hariszaf/metabolic_toy_model), a genome-scale metabolic model of an organism or community that the file does not name: 93 reactions and 122 genes.
The model file names no subsystems; reactions are grouped by the subsystem or pathway that their identifiers have in BiGG, VMH, KEGG or MetaCyc, so a group may be only a fragment of its pathway.

1. Transport of dicarboxylates, extracellular, EC 2.A.56.-.-
   H+ [extracellular] + Fumarate [extracellular] <=> H+ [cytosol] + Fumarate [cytosol]
   Genes: ENSB:JpTi_LiEQJt3P2T or ENSB:CweLE5LV2NUYQpT

2. hydrogenase (ubiquinone-8: 2 protons) (periplasm), EC 1.18.99.1
   2 H+ [cytosol] + H2 [cytosol] + Ubiquinone-8 [cytosol] => 2 H+ [extracellular] + Ubiquinol-8 [cytosol]
   Genes: ENSB:z2RK9q5bwWxNgWJ

3. Transport of succinate, extracellular, EC 2.A.56.-.-
   Succinate [extracellular] + H+ [extracellular] <=> Succinate [cytosol] + H+ [cytosol]
   Genes: ENSB:JpTi_LiEQJt3P2T or ENSB:I5_qKdqt0nKwueo or ENSB:CweLE5LV2NUYQpT

4. Succintate transport via proton symport (3 H)
   Succinate [extracellular] + 3 H+ [extracellular] <=> Succinate [cytosol] + 3 H+ [cytosol]
   Genes: ENSB:JpTi_LiEQJt3P2T

5. Lead (Pb+2) ABC transporter
   H2O [cytosol] + ATP [cytosol] + Pb [cytosol] => ADP [cytosol] + Phosphate [cytosol] + H+ [cytosol] + Pb [extracellular]
   Genes: ENSB:zM-JodOHUsbyU6-

6. phosphate ABC transporter permease protein
   PPi [cytosol] + H+ [cytosol] => PPi [extracellular] + H+ [extracellular]
   Genes: ENSB:2OPGFo5ziDdn88R or ENSB:5NX0G_fRuibUmaX

7. Transport of putrescine, extracellular
   H+ [extracellular] + Putrescine [extracellular] => H+ [cytosol] + Putrescine [cytosol]
   Genes: ENSB:IjxjtMO4xmeo6Tj

8. putrescine/ornithine antiporter (periplasm)
   Ornithine [cytosol] + Putrescine [extracellular] <=> Ornithine [extracellular] + Putrescine [cytosol]
   Genes: ENSB:IjxjtMO4xmeo6Tj

9. salicin transport via PEP:Pyr PTS
   Phosphoenolpyruvate [cytosol] + Salicin [extracellular] <=> Pyruvate [cytosol] + Salicin-6P [cytosol]
   Genes: ENSB:7wVhJRokG0HFGRR

10. D-glucosamine transport via PEP:Pyr PTS
   Phosphoenolpyruvate [cytosol] + GLUM [extracellular] <=> Pyruvate [cytosol] + D-Glucosamine phosphate [cytosol]
   Genes: ENSB:7wVhJRokG0HFGRR

11. D-fructose transport via PEP:Pyr PTS
   Phosphoenolpyruvate [cytosol] + D-Fructose [extracellular] <=> Pyruvate [cytosol] + D-fructose-1-phosphate [cytosol]
   Genes: ENSB:7wVhJRokG0HFGRR

12. mannitol transport via PEP:Pyr PTS
   Phosphoenolpyruvate [cytosol] + D-Mannitol [extracellular] <=> Pyruvate [cytosol] + D-mannitol-1-phosphate [cytosol]
   Genes: ENSB:7wVhJRokG0HFGRR

13. maltose transport via PEP:Pyr PTS
   Phosphoenolpyruvate [cytosol] + Maltose [extracellular] <=> Pyruvate [cytosol] + maltose-6-phosphate [cytosol]
   Genes: ENSB:7wVhJRokG0HFGRR

14. sucrose transport via PEP:Pyr PTS
   Phosphoenolpyruvate [cytosol] + Sucrose [extracellular] <=> Pyruvate [cytosol] + 6-Phosphosucrose [cytosol]
   Genes: ENSB:7wVhJRokG0HFGRR

15. Galactitol transport via PEP:Pyr PTS
   Phosphoenolpyruvate [cytosol] + Dulcose [extracellular] <=> Pyruvate [cytosol] + Galactitol 1-phosphate [cytosol]
   Genes: ENSB:7wVhJRokG0HFGRR

16. N-Acetyl-D-glucosamine transport via PEP:Pyr PTS
   Phosphoenolpyruvate [cytosol] + N-Acetyl-D-glucosamine [extracellular] <=> Pyruvate [cytosol] + N-Acetyl-D-glucosamine 6-phosphate [cytosol]
   Genes: ENSB:7wVhJRokG0HFGRR

17. arbutin transport via PEP:Pyr PTS
   Phosphoenolpyruvate [cytosol] + Ursin [extracellular] <=> Pyruvate [cytosol] + Arbutin-6P [cytosol]
   Genes: ENSB:7wVhJRokG0HFGRR

18. D-sorbitol transport via PEP:Pyr PTS (periplasm)
   Phosphoenolpyruvate [cytosol] + Sorbitol [extracellular] <=> Pyruvate [cytosol] + Sorbitol 6-phosphate [cytosol]
   Genes: ENSB:7wVhJRokG0HFGRR

19. D-mannose transport via PEP:Pyr PTS
   Phosphoenolpyruvate [cytosol] + D-Mannose [extracellular] <=> Pyruvate [cytosol] + D-mannose-6-phosphate [cytosol]
   Genes: ENSB:7wVhJRokG0HFGRR

20. D-glucose transport via PEP:Pyr PTS
   D-Glucose [extracellular] + Phosphoenolpyruvate [cytosol] <=> Pyruvate [cytosol] + D-glucose-6-phosphate [cytosol]
   Genes: ENSB:7wVhJRokG0HFGRR or ENSB:YySljyoJluAUL0q or ENSB:2yKC0nSkvKn_qsF or ENSB:3qk_ZgbfZqQnoq9 or ENSB:K1TqjGDWuTteP1b or ENSB:3qk_ZgbfZqQnoq9

21. trehalose transport via PEP:Pyr PTS
   Phosphoenolpyruvate [cytosol] + TRHL [extracellular] <=> Pyruvate [cytosol] + Trehalose 6-phosphate [cytosol]
   Genes: ENSB:7wVhJRokG0HFGRR

22. Na+/Proline-L symporter
   L-Proline [extracellular] + Na+ [extracellular] <=> L-Proline [cytosol] + Na+ [cytosol]
   Genes: ENSB:Otah4EAr1Rnvrqi or ENSB:COqUnYcMxoAk1yb

23. Cadmium-translocating P-type ATPase, EC 3.6.3.3, 3.6.3.46, 3.A.3.-.-
   H2O [cytosol] + ATP [cytosol] + Cd2+ [cytosol] => ADP [cytosol] + Phosphate [cytosol] + H+ [cytosol] + Cd2+ [extracellular]
   Genes: ENSB:zM-JodOHUsbyU6-

24. cadminum transport out via antiport
   H+ [extracellular] + K+ [extracellular] + Cd2+ [cytosol] <=> H+ [cytosol] + K+ [cytosol] + Cd2+ [extracellular]
   Genes: ENSB:nvDArizf4u_Kjok or ENSB:DdMcFAYdWbrbK7t

25. Cob(1)alamin transport via ABC system (periplasm), EC 3.6.3.33
   H2O [cytosol] + ATP [cytosol] + Cbl [extracellular] => ADP [cytosol] + Phosphate [cytosol] + H+ [cytosol] + Cbl [cytosol]
   Genes: ENSB:KqtSeCIjxMxwzl0

26. INSt2r
   H+ [extracellular] + Inosine [extracellular] <=> H+ [cytosol] + Inosine [cytosol]
   Genes: ENSB:ZSPruFDY944MVoo

27. H2Ot5
   H2O [cytosol] => H2O [extracellular]
   Genes: ENSB:x5JcMToOqWVl6gs

28. Na+/glutamate symport
   L-Glutamate [extracellular] + Na+ [extracellular] <=> L-Glutamate [cytosol] + Na+ [cytosol]
   Genes: ENSB:OjHrDFqmEehPJF- or ENSB:BbztxH_vj32Sdc2 or ENSB:vNF5J_0Aj7_X4ZP or ENSB:63f-P3QKLuAtYWJ or ENSB:ZvTlxJU9vcqTzKN

29. GLUt2
   L-Glutamate [extracellular] + H+ [extracellular] <=> L-Glutamate [cytosol] + H+ [cytosol]
   Genes: ENSB:t9lJpTBA0ADTNu_ or ENSB:ZvTlxJU9vcqTzKN or ENSB:63f-P3QKLuAtYWJ

30. Transport of cytidine, extracellular
   H+ [extracellular] + Cytidine [extracellular] <=> H+ [cytosol] + Cytidine [cytosol]
   Genes: ENSB:ZSPruFDY944MVoo

31. calcium transport in/out via proton antiporter, EC 2.A.19.-.-
   Ca2+ [cytosol] + H+ [extracellular] <=> Ca2+ [extracellular] + H+ [cytosol]
   Genes: ENSB:ILmLHX0ADdW6XPi

32. NAD(P) transhydrogenase (periplasm), EC 1.6.1.1
   NADH [cytosol] + NADP [cytosol] + 2 H+ [extracellular] <=> NAD [cytosol] + NADPH [cytosol] + 2 H+ [cytosol]
   Genes: ENSB:HTaXkiLy9itfrNz or ENSB:_z453zWd6taQ6dl or ENSB:_z453zWd6taQ6dl

33. Transport of thymidine, extracellular
   H+ [extracellular] + Thymidine [extracellular] <=> H+ [cytosol] + Thymidine [cytosol]
   Genes: ENSB:ZSPruFDY944MVoo

34. Ammonia transport via diffusion
   NH3 [extracellular] <=> NH3 [cytosol]
   Genes: ENSB:3i0INvpyitpxZcl or ENSB:MeHuZRc1_ug7wLZ

35. potassium irreversible transport via proton symporter, EC 2.A.37.-.-
   H+ [extracellular] + K+ [extracellular] <=> H+ [cytosol] + K+ [cytosol]
   Genes: ENSB:USp8aXVckoJMmAi or ENSB:gTyyNa7iXZR1srT or ENSB:NiiHiFrrcOoZg8b

36. phosphate-transporting ATPase, EC 3.6.3.27, 3.A.1.7.-, 7.3.2.1
   H2O [cytosol] + ATP [cytosol] + Phosphate [extracellular] => ADP [cytosol] + 2 Phosphate [cytosol] + H+ [cytosol]
   Genes: ENSB:hKHdBb6Vmxtltu9 or ENSB:fADt69JomxcH5m9 or ENSB:jvOcBr1C-Gi7t34 or ENSB:nPcU7HGkG5fqHjc or ENSB:S-3Z82Fwvc3kXkO or ENSB:sV0qZrVdh8X-W09 or ENSB:oxkAHIN6dngTqlP or ENSB:Pq_mrbFhEhS6WeD or ENSB:fASvJ-Q__vbWKME

37. cytochrome oxidase bo3 (ubiquinol-8: 2.5 protons)
   0.5 O2 [cytosol] + 2.5 H+ [cytosol] + Ubiquinol-8 [cytosol] => H2O [cytosol] + 2.5 H+ [extracellular] + Ubiquinone-8 [cytosol]
   Genes: ENSB:-t9LLMXjCiDHlQm or ENSB:VQYEudxNl0S8Rlb or ENSB:3QxpQjyYQWLfNyi or ENSB:mu-OEWX5SAznoNl or (ENSB:N390Vvz1b3vlwsK and ENSB:z2RK9q5bwWxNgWJ) or (ENSB:m_jCnz3UqSIig4_ and (ENSB:iDu1sOx4TlSTcsN or ENSB:DKik3hhkp4qZ-Yy)) or ENSB:bQXgLizKPExbEQr

38. Transport of deoxyadenosine, extracellular
   H+ [extracellular] + Deoxyadenosine [extracellular] <=> H+ [cytosol] + Deoxyadenosine [cytosol]
   Genes: ENSB:ZSPruFDY944MVoo

39. Uridine permease
   H+ [extracellular] + Uridine [extracellular] <=> H+ [cytosol] + Uridine [cytosol]
   Genes: ENSB:ZSPruFDY944MVoo

40. Hexadecanoate transport via proton symport
   H+ [extracellular] + Palmitate [extracellular] <=> H+ [cytosol] + Palmitate [cytosol]
   Genes: ENSB:cUGe39gj7KuW5sE or ENSB:IXCHnUufT13xSBo

41. Transport of deoxycytidine, extracellular
   H+ [extracellular] + Deoxycytidine [extracellular] <=> H+ [cytosol] + Deoxycytidine [cytosol]
   Genes: ENSB:7geJ4XPKRYk5Tdb

42. spermidine transport via ABC system, EC 3.6.3.31
   H2O [cytosol] + ATP [cytosol] + Spermidine [extracellular] => ADP [cytosol] + Phosphate [cytosol] + H+ [cytosol] + Spermidine [cytosol]
   Genes: ENSB:OfbZegR3-xOw0pV and ENSB:WEE0y67hTYpwTP9 and ENSB:Ynr_72vNnLk1-BB

43. SERt2, EC 2.A.42.-.-
   L-Serine [extracellular] + H+ [extracellular] <=> L-Serine [cytosol] + H+ [cytosol]
   Genes: ENSB:RnZU5tjvD6D4vzP

44. acetate reversible transport via proton symport, EC 2.A.1.13.-
   Acetate [extracellular] + H+ [extracellular] <=> Acetate [cytosol] + H+ [cytosol]
   Genes: ENSB:I5_qKdqt0nKwueo

45. Aspartate-H+ symport
   L-Aspartate [extracellular] + H+ [extracellular] <=> L-Aspartate [cytosol] + H+ [cytosol]
   Genes: ENSB:t9lJpTBA0ADTNu_ or ENSB:ZvTlxJU9vcqTzKN or ENSB:63f-P3QKLuAtYWJ

46. L-asparate transport via proton symport (3 H)
   L-Aspartate [extracellular] + 3 H+ [extracellular] <=> L-Aspartate [cytosol] + 3 H+ [cytosol]
   Genes: ENSB:JpTi_LiEQJt3P2T

47. L-alanine transport in via proton symport
   L-Alanine [extracellular] + H+ [extracellular] <=> L-Alanine [cytosol] + H+ [cytosol]
   Genes: ENSB:dU6ptqHgvxANinJ

48. Alanine-Sodium symporter
   L-Alanine [extracellular] + Na+ [extracellular] <=> L-Alanine [cytosol] + Na+ [cytosol]
   Genes: ENSB:dU6ptqHgvxANinJ

49. putrescine transport via ABC system, EC 3.6.3.31
   H2O [cytosol] + ATP [cytosol] + Putrescine [extracellular] => ADP [cytosol] + Phosphate [cytosol] + H+ [cytosol] + Putrescine [cytosol]
   Genes: ENSB:EHCDhA4IaeuKXeR or (ENSB:OfbZegR3-xOw0pV and ENSB:WEE0y67hTYpwTP9 and ENSB:Ynr_72vNnLk1-BB)

50. Heme transport via ABC system
   H2O [cytosol] + ATP [cytosol] + Heme [extracellular] => ADP [cytosol] + Phosphate [cytosol] + Heme [cytosol] + H+ [cytosol]
   Genes: ENSB:uDNraGmGYFuUPGJ or ENSB:zsdT9sIc0NgUjHM or ENSB:GMAeFQyv8aXnPFE or ENSB:u1cFiMYe2z1ASWt

51. D-alanine transport via proton symport, EC 2.A.3.1.-
   H+ [extracellular] + D-Alanine [extracellular] <=> H+ [cytosol] + D-Alanine [cytosol]
   Genes: ENSB:dU6ptqHgvxANinJ

52. iron (II) transport via diffusion (extracellular to periplasm)
   Fe2+ [cytosol] <=> Fe2+ [extracellular]
   Genes: ENSB:yA8UTEKkTHiRZqU

53. acetoacetate transport via proton symport
   H+ [extracellular] + Acetoacetate [extracellular] <=> H+ [cytosol] + Acetoacetate [cytosol]
   Genes: ENSB:1rVOQXjxatho-_q

54. Butyrate transport via proton symport, reversible
   H+ [extracellular] + Butyrate [extracellular] <=> H+ [cytosol] + Butyrate [cytosol]
   Genes: ENSB:1rVOQXjxatho-_q

55. L-lactate reversible transport via proton symport
   H+ [extracellular] + L-Lactate [extracellular] <=> H+ [cytosol] + L-Lactate [cytosol]
   Genes: ENSB:fVjlrhEvmN9PJC0

56. Inorganic phosphate transporter, EC 2.A.20.-.-
   Phosphate [cytosol] + H+ [cytosol] => Phosphate [extracellular] + H+ [extracellular]
   Genes: ENSB:2OPGFo5ziDdn88R or ENSB:5NX0G_fRuibUmaX

57. L-tryptophan transport in via proton symport, EC 2.A.3.1.-
   L-Tryptophan [extracellular] + H+ [extracellular] <=> L-Tryptophan [cytosol] + H+ [cytosol]
   Genes: ENSB:9B0XMPHVcKaI18Z

58. formate transport in via proton symport
   Formate [extracellular] + H+ [extracellular] <=> Formate [cytosol] + H+ [cytosol]
   Genes: ENSB:_LLjAnjkQuMclqC

59. formate dehydrogenase (quinone-8: 2 protons), EC 1.2.2.1
   Formate [cytosol] + 3 H+ [cytosol] + Ubiquinone-8 [cytosol] => CO2 [cytosol] + 2 H+ [extracellular] + Ubiquinol-8 [cytosol]
   Genes: (ENSB:AFmx6kyzxeWo4PJ or ENSB:sdCGoYarnp2iVFW) and (ENSB:DzWXSWxqqjwlbwK or ENSB:1V43oCY8J9jwrtd) and ENSB:7va5Eey6TcF_Ecm and (ENSB:CLYhT2yGmEiT35j or ENSB:B4cbxIJ0c6R3cqy or ENSB:CMd0I6lIF1CZ9AE or ENSB:gZtYqIGf42usEzp or ENSB:_QIrR9-fheGkw35)

60. sulfate-transporting ATPase, EC 3.6.3.25
   H2O [cytosol] + ATP [cytosol] + Sulfate [extracellular] => ADP [cytosol] + Phosphate [cytosol] + Sulfate [cytosol] + H+ [cytosol]
   Genes: ENSB:-2IBbfp5hDYQ1qN or (ENSB:lq5ZkCXxHBzOesE and ENSB:MrBVAwWqhnKoJ21 and ENSB:BdZvGhAYTC_vsk9 and ENSB:iSl4sy6FmVvUCXY)

61. sulfate transport in via proton symport, EC 2.A.53.-.-
   Sulfate [extracellular] + H+ [extracellular] <=> Sulfate [cytosol] + H+ [cytosol]
   Genes: ENSB:xn1YNLjxwbqNSMY

62. Proton sodium antiport
   H+ [cytosol] + Na+ [extracellular] <=> H+ [extracellular] + Na+ [cytosol]
   Genes: ENSB:ILmLHX0ADdW6XPi or ENSB:6hn8ree3AASc_go or ENSB:wqnvF_IvW_i-ugM or ENSB:lwlVY4bhYWC5vdM or ENSB:quk70qlauKgabSL or ENSB:nbenf1KkYJHoleg or ENSB:6hn8ree3AASc_go or ENSB:wqnvF_IvW_i-ugM or ENSB:lwlVY4bhYWC5vdM or ENSB:quk70qlauKgabSL or ENSB:fK_tgqCvh7pcpV4 or ENSB:CPqa7Pd5hHruj26 or ENSB:K27XJbLzUWX9lXS or ENSB:nO6SX4buubGPWhM

63. Tetradecanoate transport via proton symport
   H+ [extracellular] + Myristic acid [extracellular] <=> H+ [cytosol] + Myristic acid [cytosol]
   Genes: ENSB:cUGe39gj7KuW5sE or ENSB:IXCHnUufT13xSBo

64. cobalt (Co+2) transport via diffusion (extracellular to periplasm)
   Co2+ [cytosol] <=> Co2+ [extracellular]
   Genes: ENSB:A1BualOFNdzGfJ1 or ENSB:xhCDkwKRqqmk1TG

65. Guanosine ion-coupled transport
   H+ [extracellular] + Guanosine [extracellular] <=> H+ [cytosol] + Guanosine [cytosol]
   Genes: ENSB:ZSPruFDY944MVoo

66. Nitrate reductase (Ubiquinol-8) (periplasm), EC 1.7.99.4
   2 H+ [cytosol] + Nitrate [cytosol] + Ubiquinol-8 [cytosol] => H2O [cytosol] + 2 H+ [extracellular] + Nitrite [cytosol] + Ubiquinone-8 [cytosol]
   Genes: (ENSB:XmwxFFMG2P9vLeO or ENSB:C8iI6Ql9qBR1-um) and ENSB:AUFIMgQbQL0GN81 and ENSB:hXK3ZcF7ucFK3YT and ENSB:JAfFthvWBfpQsN1

67. Nitrate reductase cytochrome-c type (2 protons translocated)
   3 H+ [extracellular] + Nitrate [cytosol] + Cytochrome-C-red [cytosol] <=> H2O [cytosol] + Nitrite [cytosol] + Cytochrome-C-ox [cytosol]
   Genes: ENSB:hXK3ZcF7ucFK3YT or ENSB:XmwxFFMG2P9vLeO or ENSB:C8iI6Ql9qBR1-um or ENSB:AUFIMgQbQL0GN81 or ENSB:7cScaEI4gnV-Bn6 or ENSB:dwlGLnNxu_VvF-- or ENSB:JAfFthvWBfpQsN1

68. Mercury (Hg+2) ABC transporter (periplasm)
   H2O [cytosol] + ATP [cytosol] + Hg2+ [cytosol] => ADP [cytosol] + Phosphate [cytosol] + H+ [cytosol] + Hg2+ [extracellular]
   Genes: ENSB:zM-JodOHUsbyU6-

69. cytochrome oxidase bd (menaquinol-8: 2 protons) (periplasm)
   0.5 O2 [cytosol] + 2 H+ [cytosol] + Menaquinol 8 [cytosol] => H2O [cytosol] + 2 H+ [extracellular] + Menaquinone 8 [cytosol]
   Genes: ENSB:3QxpQjyYQWLfNyi or ENSB:-t9LLMXjCiDHlQm or ENSB:m_jCnz3UqSIig4_ or ENSB:iDu1sOx4TlSTcsN or ENSB:DKik3hhkp4qZ-Yy or ENSB:z2RK9q5bwWxNgWJ or ENSB:N390Vvz1b3vlwsK or ENSB:VQYEudxNl0S8Rlb or ENSB:mu-OEWX5SAznoNl or ENSB:bQXgLizKPExbEQr

70. Hypoxanthine ion-coupled transport
   H+ [extracellular] + HYXN [extracellular] <=> H+ [cytosol] + HYXN [cytosol]
   Genes: ENSB:Bw6FpYIc77LMZva

71. cytochrome-c oxidase (H+/e- = 2), EC 1.9.3.1
   0.5 O2 [cytosol] + 6 H+ [cytosol] + 2 Cytochrome c2+ [cytosol] => H2O [cytosol] + 4 H+ [extracellular] + 2 Cytochrome c3+ [cytosol]
   Genes: ENSB:ot0q5ZnojHdL6W5 and ENSB:-SE8GF5Kw-R2F45 and ENSB:lZB1nhNwfYUEhsH

72. thiosulfate transport via ABC system, EC 3.6.3.25, 7.3.2.d
   H2O [cytosol] + ATP [cytosol] + H2S2O3 [extracellular] => ADP [cytosol] + Phosphate [cytosol] + H+ [cytosol] + H2S2O3 [cytosol]
   Genes: ENSB:iSl4sy6FmVvUCXY or ENSB:BdZvGhAYTC_vsk9

73. TYRt6, EC 2.A.3.1.-
   H+ [extracellular] + L-Tyrosine [extracellular] <=> H+ [cytosol] + L-Tyrosine [cytosol]
   Genes: ENSB:fondtPHHgAew0UD or ENSB:NyZU3YUTc3FPGWZ

74. potassium transport out via proton antiport, EC 2.A.37.-.-
   H+ [extracellular] + K+ [cytosol] <=> H+ [cytosol] + K+ [extracellular]
   Genes: ENSB:E6tN_la-S5W2C8K

75. Vitamin ABC transport
   H2O [cytosol] + ATP [cytosol] + Vitamin B12 [extracellular] => ADP [cytosol] + Phosphate [cytosol] + H+ [cytosol] + Vitamin B12 [cytosol]
   Genes: ENSB:KqtSeCIjxMxwzl0

76. choline transport via proton symport (periplasm)
   H+ [extracellular] + Choline [extracellular] <=> H+ [cytosol] + Choline [cytosol]
   Genes: ENSB:K6ZXfW8vWACWt-M

77. Uracil permease, EC 2.A.40.-.-
   H+ [extracellular] + Uracil [extracellular] <=> H+ [cytosol] + Uracil [cytosol]
   Genes: ENSB:F2yoHdm40Z5VlYI or ENSB:F2yoHdm40Z5VlYI

78. Octadecanoate transport via proton symport
   H+ [extracellular] + ocdca [extracellular] <=> H+ [cytosol] + ocdca [cytosol]
   Genes: ENSB:cUGe39gj7KuW5sE or ENSB:IXCHnUufT13xSBo

79. Potassium uptake, EC 1.A.1.-.-
   K+ [extracellular] <=> K+ [cytosol]
   Genes: ENSB:lw-QZgj6w2x-fgD or ENSB:tqdu7lKdh0e6Fx0

80. Maltose permease MAL31, EC 2.A.56.-.-
   H+ [extracellular] + L-Malate [extracellular] <=> H+ [cytosol] + L-Malate [cytosol]
   Genes: ENSB:JpTi_LiEQJt3P2T

81. L-lysine transport out via proton antiport reversible
   L-Lysine [cytosol] + H+ [extracellular] <=> L-Lysine [extracellular] + H+ [cytosol]
   Genes: ENSB:amNv1n1XfmDgucc or ENSB:jUiufeoeFrUMTRS or ENSB:K43GKhX_Xu9gTYy or ENSB:-tUsJte25j5ZcAr

82. adenine transport in via proton symport
   H+ [extracellular] + Adenine [extracellular] <=> H+ [cytosol] + Adenine [cytosol]
   Genes: ENSB:ZSPruFDY944MVoo

83. Adenosylcobalamin transport via ABC system (periplasm), EC 3.6.3.33
   H2O [cytosol] + ATP [cytosol] + Calomide [extracellular] => ADP [cytosol] + Phosphate [cytosol] + H+ [cytosol] + Calomide [cytosol]
   Genes: ENSB:KqtSeCIjxMxwzl0

84. ATP phosphohydrolase (ferric-ion-transporting), EC 3.6.3.30, 7.2.2.e
   H2O [cytosol] + ATP [cytosol] + fe3 [extracellular] => ADP [cytosol] + Phosphate [cytosol] + H+ [cytosol] + fe3 [cytosol]

85. O2 transport via diffusion
   O2 [extracellular] <=> O2 [cytosol]

86. Methanol diffusion
   Methanol [extracellular] <=> Methanol [cytosol]

87. CO2 transporter via diffusion
   CO2 [extracellular] <=> CO2 [cytosol]

88. Copper transport via ABC system
   H2O [cytosol] + ATP [cytosol] + Cu2+ [extracellular] => ADP [cytosol] + Phosphate [cytosol] + Cu2+ [cytosol] + H+ [cytosol]
   Genes: ENSB:zM-JodOHUsbyU6- or ENSB:cybynFUMXoQolgA

89. Copper-transporting ATPase, EC 3.6.3.-, 3.6.3.4, 3.A.3.-.-
   H2O [cytosol] + ATP [cytosol] + Cu2+ [cytosol] => ADP [cytosol] + Phosphate [cytosol] + Cu2+ [extracellular] + H+ [cytosol]
   Genes: ENSB:zM-JodOHUsbyU6- or ENSB:cybynFUMXoQolgA

90. zinc transport via ABC system, EC 3.A.1.15.-, 7.2.2.s
   H2O [cytosol] + ATP [cytosol] + Zn2+ [extracellular] => ADP [cytosol] + Phosphate [cytosol] + Zn2+ [cytosol] + H+ [cytosol]
   Genes: ENSB:C3NeDsveVX-qCTb or ENSB:6CXwj7NRqqzZ0Ms

91. ZN2t4
   Zn2+ [cytosol] + H+ [extracellular] + K+ [extracellular] <=> Zn2+ [extracellular] + H+ [cytosol] + K+ [cytosol]
   Genes: ENSB:nvDArizf4u_Kjok or ENSB:DdMcFAYdWbrbK7t

92. magnesium transport in/out via permease (no H+), EC 1.A.35.-.-
   Mg [cytosol] <=> Mg [extracellular]
   Genes: ENSB:A1BualOFNdzGfJ1 or ENSB:xhCDkwKRqqmk1TG

93. Mg2+-importing ATPase, EC 3.6.3.2, 7.2.2.m
   H2O [cytosol] + ATP [cytosol] + Mg [extracellular] => ADP [cytosol] + Phosphate [cytosol] + H+ [cytosol] + Mg [cytosol]

Subsystem: Transport